Fructose and mannose metabolism in an organism or community that the file does not name
Subsystem of SRR9205581.asm1 (Gibbons-Lab/2021_microbiome_course_data), a genome-scale metabolic model of an organism or community that the file does not name. It holds 8 reactions and 8 genes.
The model file names no subsystems; reactions are grouped by the subsystem or pathway that their identifiers have in BiGG, VMH, KEGG or MetaCyc, so a group may be only a fragment of its pathway.

1. A6PAG
   ATP + D-Galactose => ADP + D-Galactose 6-phosphate + H+  (cytosol)
   Genes: k141_6_101

2. A6PAG2
   ATP + Beta D-Galactose => ADP + D-Galactose 6-phosphate + H+  (cytosol)
   Genes: k141_6_101

3. CD6P
   CTP + D-Fructose 6-phosphate => CDP + D-Fructose 1,6-bisphosphate + H+  (cytosol)
   Genes: k141_30_33 or k141_39_56

4. D Fructose 1 phosphate D glyceraldehyde 3 phosphate lyase, EC 4.1.2.13
   D-Fructose 1-phosphate <=> Dihydroxyacetone phosphate + D-Glyceraldehyde  (cytosol)
   Genes: k141_22_149

5. ID6P
   D-Fructose 6-phosphate + ITP => D-Fructose 1,6-bisphosphate + H+ + IDP  (cytosol)
   Genes: k141_30_33 or k141_39_56

6. Mannose 1 phosphate guanylyltransferase, EC 2.7.7.13
   GTP + H+ + D-Mannose 1-phosphate => GDP-D-mannose + Diphosphate  (cytosol)
   Genes: k141_37_234 or k141_3_52

7. D sorbitol dehydrogenase  D fructose producing, EC 1.1.1.14, 1.1.1.15
   Nicotinamide adenine dinucleotide + D-Sorbitol => D-Fructose + H+ + Nicotinamide adenine dinucleotide - reduced  (cytosol)
   Genes: k141_30_55 or k141_37_28

8. UTP:D-fructose-6-phosphate 1-phosphotransferase EC:2.7.1.11
   D-Fructose 6-phosphate + UTP => D-Fructose 1,6-bisphosphate + H+ + UDP  (cytosol)
   Genes: k141_30_33 or k141_39_56